Pentose phosphate pathway in Lachnoclostridium sp. An138 (metagenomic species pangenome msp_0814)
Subsystem of Gut microbiome atlas model msp_0814, a genome-scale metabolic model of Lachnoclostridium sp. An138 (metagenomic species pangenome msp_0814). It holds 10 reactions.
The model file names no subsystems; reactions are grouped by the subsystem or pathway that their identifiers have in BiGG, VMH, KEGG or MetaCyc, so a group may be only a fragment of its pathway.

- ATP + D-Ribose -> ADP + ribose-5-phosphate in the cytosol. ATP:D-ribose 5-phosphotransferase (EC 2.7.1.15), no gene assigned.
- ATP + ribose-5-phosphate -> AMP + PRPP in the cytosol. ATP:D-ribose-5-phosphate pyrophosphotransferase (EC 2.7.6.1), no gene assigned.
- Ribose 1-phosphate <-> ribose-5-phosphate in the cytosol. D-Ribose 1,5-phosphomutase (EC 5.4.2.2, 5.4.2.7), no gene assigned.
- D-Ribulose5-phosphate <-> D-Xylulose5-phosphate in the cytosol. D-Ribulose-5-phosphate 3-epimerase (EC 5.1.3.1), no gene assigned.
- ATP + GLCN -> ADP + 6-Phospho-D-gluconate in the cytosol. ATP:D-Gluconate 6-phosphotransferase (EC 2.7.1.12), no gene assigned.
- H2O + 6-phospho-D-glucono-1-5-lactone -> H+ + 6-Phospho-D-gluconate in the cytosol. 6-Phospho-D-glucono-1,5-lactone lactonohydrolase (EC 3.1.1.31), no gene assigned.
- deoxyribose-1-phosphate <-> deoxyribose-5-phosphate in the cytosol. 2-Deoxy-D-ribose 1-phosphate 1,5-phosphomutase (EC 5.4.2.7), no gene assigned.
- 2-Keto-3-deoxy-6-phosphogluconate <-> Pyruvate + Glyceraldehyde3-phosphate in the cytosol. 2-dehydro-3-deoxy-D-gluconate-6-phosphate (EC 4.1.2.14), no gene assigned.
- Glyceraldehyde3-phosphate + Sedoheptulose7-phosphate -> ribose-5-phosphate + D-Xylulose5-phosphate in the cytosol. Sedoheptulose-7-phosphate:D-glyceraldehyde-3-phosphate (EC 2.2.1.1), no gene assigned.
- ATP + Glycerate -> ADP + 2-Phospho-D-glycerate in the cytosol. glycerate kinase (EC 2.7.1.31), no gene assigned.